threo-tetrahydrobiopterin biosynthesis in an organism or community that the file does not name
Subsystem of GCA_900447045.1 (dienerlab/2026_strain_course), a genome-scale metabolic model of an organism or community that the file does not name. It holds 5 reactions and 1 gene.

1. GTP 7,8-8,9-dihydrolase (rxn00299_c0), EC 3.5.4.16
   H2O + GTP -> 2 H+ + Formate + 7,8-Dihydroneopterin 3'-triphosphate  (cytosol)
   Genes: UAWH01000005_1_603

2. formamidopyrimidine nucleoside triphosphate amidohydrolase (rxn03419_c0), EC 3.5.4.16
   H2O + Formamidopyrimidine nucleoside triphosphate <-> H+ + Formate + 2,5-Diaminopyrimidine nucleoside triphosphate  (cytosol)
   Genes: UAWH01000005_1_603

3. 2,5-Diaminopyrimidine nucleoside triphosphate mutase (rxn03421_c0), EC 3.5.4.16
   2,5-Diaminopyrimidine nucleoside triphosphate <-> 2,5-Diamino-6-(5'-triphosphoryl-3',4'-trihydroxy-2'-oxopentyl)- amino-4-oxopyrimidine  (cytosol)
   Genes: UAWH01000005_1_603

4. 2-Amino-4-hydroxy-6-(erythro-1,2,3-trihydroxypropyl) dihydropteridine triphosphate hydrolase (rxn03174_c0), EC 3.5.4.16
   2,5-Diamino-6-(5'-triphosphoryl-3',4'-trihydroxy-2'-oxopentyl)- amino-4-oxopyrimidine -> H2O + 7,8-Dihydroneopterin 3'-triphosphate  (cytosol)
   Genes: UAWH01000005_1_603

5. GTP 8,9-hydrolase (rxn00302_c0), EC 3.5.4.16
   H2O + GTP -> H+ + Formamidopyrimidine nucleoside triphosphate  (cytosol)
   Genes: UAWH01000005_1_603